# Caprolactam degradation - Legionella pneumophila subsp. pneumophila Philadelphia 1 (serogroup 1)
KEGG pathway lpn00930
Organism: Legionella pneumophila subsp. pneumophila Philadelphia 1 (serogroup 1) (Prokaryotes > Bacteria > other Gammaproteobacteria > Legionella)
The steps and any description are KEGG's general ones. This genome's genes are matched to them by orthology.
Class: Metabolism > Xenobiotics biodegradation and metabolism

[Reactions]
  5-Carboxy-2-pentenoyl-CoA => (3S)-3-Hydroxyadipyl-CoA. 5-Carboxy-2-pentenoyl-CoA + H2O <=> (3S)-3-Hydroxyadipyl-CoA (R06942, EC 4.2.1.17). Catalysed by 3-hydroxyacyl-CoA dehydrogenase / enoyl-CoA hydratase / 3-hydroxybutyryl-CoA epimerase: yfcX (lpg1596).
  (3S)-3-Hydroxyadipyl-CoA => 3-Oxoadipyl-CoA. (3S)-3-Hydroxyadipyl-CoA + NAD+ <=> 3-Oxoadipyl-CoA + NADH + H+ (R06941, EC 1.1.1.35). Catalysed by 3-hydroxyacyl-CoA dehydrogenase / enoyl-CoA hydratase / 3-hydroxybutyryl-CoA epimerase: yfcX.
  Cyclohexane => Cyclohexanol. Cyclohexane + Oxygen + NADH + H+ <=> Cyclohexanol + NAD+ + H2O (R06945, EC 1.14.15.3). Catalysed by alkane 1-monooxygenase: lpg2997.
